AGORA 1.03 Stoquefichus massiliensis AP9, a genome-scale metabolic model of Stoquefichus massiliensis AP9: subsystems with one or two reactions

Aminobenzoate degradation
- 4-hydroxybenzoate + H+ <-> CO2 + Phenol in the cytosol. 4 hydroxybenzoate carboxy lyase phenol forming, encoded by g.208018.CDS.1204.
- 4-nitrophenyl phosphate(2-) + H2O -> H+ + phosphate + 4-Hydroxynitrobenzene, p-Nitrophenol in the cytosol. 4-Nitrophenyl phosphate phosphohydrolase, encoded by g.208018.CDS.230.

Fatty acid oxidation
- acyl carrier protein + Acetyl-CoA <-> Acetyl-ACP + CoA in the cytosol. Acetyl Coenzyme A Acp Transacylase (EC 2.3.1.-, 2.3.1.179, 2.3.1.180), encoded by g.208018.CDS.2568 and g.208018.CDS.2481.
- acyl carrier protein + Malonyl-CoA <-> CoA + Malonyl-[acyl-carrier protein] in the cytosol. Malonyl Coenzyme A-Acp Transacylase (EC 2.3.1.-, 2.3.1.0, 2.3.1.39), encoded by g.208018.CDS.2764.

Phosphonate and phosphinate metabolism
- (2-Aminoethyl)phosphonate + pyruvate -> L-alanine + Phosphonoacetaldehyde in the cytosol. 2 aminoethylphosphonate pyruvate transaminase, encoded by g.208018.CDS.2181.

Glutathione metabolism
- L-cysteinylglycine + H2O -> L-cysteine + Glycine in the cytosol. Alanyl Aminopeptidase (Cys-Gly) (EC 3.4.11.1, 3.4.11.2, 3.4.11.23), encoded by g.208018.CDS.3275 or g.208018.CDS.1296 or g.208018.CDS.204 or g.208018.CDS.298.
- L-cysteinylglycine + L-glutamate(1-) -> Reduced glutathione + H2O in the cytosol. Gamma-glutamyltransferase, encoded by unknown gene.

Biotin metabolism
- Biotinyl-5-AMP + Diphosphate -> ATP + Biotin + H+ in the cytosol. biotin-[acetyl-CoA-carboxylase] ligase, irreversible, encoded by g.208018.CDS.2527.
- Holocarboxylase (biotin covalent bound to Lys residue of apoC) + ATP + Bicarbonate -> ADP + Carboxybiotin-carboxyl-carrier protein + H+ + phosphate in the cytosol. biotin-carboxyl-carrier-protein:carbon-dioxide ligase (ADP-forming), encoded by g.208018.CDS.2917 and g.208018.CDS.2527 and g.208018.CDS.2527 and g.208018.CDS.2883.

Benzoate degradation
- 2-Carboxy-2,5-dihydro-5-oxofuran-2-acetate + H+ -> 5-Oxo-4,5-dihydrofuran-2-acetate + CO2 in the cytosol. 4-carboxymuconolactone decarboxylase (EC 4.1.1.44), encoded by g.208018.CDS.3093.

Nucleotide sugar metabolism
- dTTP + D-Glucose 1-phosphate + H+ -> dTDP-glucose(2-) + Diphosphate in the cytosol. Glucose-1-Phosphate Thymidylyltransferase (EC 2.7.7.24), encoded by g.208018.CDS.2146.
- dTDP-glucose(2-) -> dTDP-4-dehydro-6-deoxy-alpha-D-glucose(2-) + H2O in the cytosol. DTDPglucose 4, 6-Dehydratase (EC 4.2.1.46), encoded by g.208018.CDS.2828 or g.208018.CDS.0.

Ascorbate and aldarate metabolism
- D-Galactarate -> 5-Dehydro-4-deoxy-D-glucarate + H2O in the cytosol. galactarate dehydratase (EC 4.2.1.42), encoded by g.208018.CDS.2828 or g.208018.CDS.0.

tRNA Charging
- ATP + L-glutamate(1-) + tRNA (Glu) -> AMP + L-Glutamyl-tRNA(Glu) + Diphosphate in the cytosol. Glutamyl-tRNA synthetase (EC 6.1.1, 6.1.1.17, 6.1.1.24), encoded by g.208018.CDS.388 or g.208018.CDS.3080.

Biosynthesis of siderophore group nonribosomal peptides
- H2O + Isochorismate -> 2,3-Dihydro-2,3-dihydroxybenzoate + pyruvate in the cytosol. isochorismatase (EC 3.3.2.1), encoded by g.208018.CDS.2134.

Lipopolysaccharide biosynthesis
- CTP + 3-Deoxy-D-manno-2-octulosonate -> CMP-3-deoxy-D-manno-octulosonate + Diphosphate in the cytosol. 3-deoxy-manno-octulosonate cytidylyltransferase (EC 2.7.7.38), encoded by g.208018.CDS.2115.
- dTDP-4-dehydro-6-deoxy-L-mannose(2-) + H+ + NADPH <-> dTDP-L-rhamnose + NADP+ in the cytosol. dTDP-4-dehydrorhamnose reductase, reversible, encoded by (g.208018.CDS.2237 or g.208018.CDS.1133 or g.208018.CDS.1837) or (g.208018.CDS.1837 or g.208018.CDS.1133 or g.208018.CDS.2237).

Squalene and cholesterol synthesis
- ATP + (R)-mevalonate -> (R)-5-phosphonatomevalonate(3-) + ADP + H+ in the cytosol. Mevalonate Kinase (ATP) Cytosol, encoded by g.208018.CDS.3261.

O-Glycan degradation
- GT1b + H2O -> N-acetylneuraminate + GD1b in the cytosol. Sialidase, Cytosol (Neu2), encoded by g.208018.CDS.1603 or g.208018.CDS.222 or g.208018.CDS.483 or g.208018.CDS.3276 or g.208018.CDS.3062 or g.208018.CDS.3102 or g.208018.CDS.385 or g.208018.CDS.679 or g.208018.CDS.2372.

Aminophosphonate metabolism
- H2O + Phosphonoacetaldehyde -> acetaldehyde + phosphate in the cytosol. phosphonoacetaldehyde hydrolase, encoded by g.208018.CDS.2042.

Oxidative phosphorylation
- H2O + Diphosphate -> H+ + 2 phosphate in the cytosol. Inorganic Diphosphatase (EC 3.6.1.1), encoded by g.208018.CDS.2332 or g.208018.CDS.1416 or g.208018.CDS.3317.

Miscellaneous
- H2O + triphosphate(5-) -> H+ + phosphate + Diphosphate in the cytosol. Inorganic Triphosphatase (EC 3.6.1.25), no gene assigned.

Vitamin A metabolism
- NAD+ + All-trans-Retinol <-> H+ + NADH + All-trans-Retinal in the cytosol. Retinol Dehydrogenase (All-Trans) (EC 1.1.1.1, 1.1.1.105), encoded by g.208018.CDS.965.

Carbon fixation in photosynthetic organisms
- H2O + Sedoheptulose 1,7-bisphosphate -> phosphate + Sedoheptulose 7-phosphate in the cytosol. Sedoheptulose 1,7-bisphosphate 1-phosphohydrolase, encoded by g.208018.CDS.520 or g.208018.CDS.1910 or g.208018.CDS.426 or g.208018.CDS.1816 or g.208018.CDS.3295 or g.208018.CDS.3387.

Selenoamino acid metabolism
- H2O + Se-Adenosylselenohomocysteine -> Adenosine + Selenohomocysteine in the cytosol. Se-Adenosylselenohomocysteine Hydrolase (EC 3.3.1.1), encoded by g.208018.CDS.2134.

ROS detoxification
- 2 H+ + 2 superoxide -> Hydrogen peroxide + O2 in the cytosol. Superoxide Dismutase (EC 1.15.1.1), encoded by g.208018.CDS.1224.
- Hydrogen peroxide + Reduced thioredoxin -> 2 H2O + Oxidized thioredoxin in the cytosol. hydrogen peroxide reductase (thioredoxin) (EC 1.11.1.15, 1.11.1.16), encoded by g.208018.CDS.1168 or g.208018.CDS.2430 or g.208018.CDS.1612.

Steroid metabolism
- 3beta-hydroxyandrost-5-en-17-one 3-sulfate(1-) + H2O -> 3beta-hydroxyandrost-5-en-17-one + H+ + sulfate in the cytosol. Steryl-Sulfatase (EC 3.1.6.2), encoded by g.208018.CDS.1199.

Sulfur metabolism
- H+ + NADPH + Oxidized thioredoxin <-> NADP+ + Reduced thioredoxin in the cytosol. Thioredoxin reductase (EC 1.8.1.9), encoded by g.208018.CDS.2122 or g.208018.CDS.1000.
- 2 Reduced glutathione + thiosulfate(2-) <-> Oxidized glutathione + Hydrogen sulfide + Sulfite in the cytosol. Thiosulfate thiol sulfurtransferase, encoded by g.208018.CDS.26.

Unassigned
- D-Glyceraldehyde + H2O + NAD+ <-> D-glycerate + 2 H+ + NADH in the cytosol. D-Glyceraldehyde:NAD+ Oxidoreductase Ec:1.2.1.3, encoded by g.208018.CDS.1521.
- ATP + D-glycerate -> 3-Phospho-D-glycerate + ADP + H+ in the cytosol. ATP:(R)-Glycerate 3-Phosphotransferase Ec:2.7.1.31, encoded by g.208018.CDS.2728 or g.208018.CDS.2094.

Bile acid synthesis
- NAD+ + 5beta-cholestane-3alpha,7alpha,26-triol <-> H+ + NADH + 3alpha,7alpha-dihydroxy-5beta-cholestan-26-al in the cytosol. Alcohol Dehydrogenase Bile Acid Biosynthesis, encoded by g.208018.CDS.965.